One subsystem of Lactobacillus fructivorans KCTC 3543 = DSM 20203 (Tjmoutinho/Lactobacillus), a genome-scale metabolic model of Fructilactobacillus fructivorans: 12 reactions and 13 genes.
The model file names no subsystems; reactions are grouped by the subsystem or pathway that their identifiers have in BiGG, VMH, KEGG or MetaCyc, so a group may be only a fragment of its pathway.

1. beta-D-Glucose:NAD+ 1-oxoreductase, EC 1.1.1.118, 1.1.1.47
   NAD + beta-D-Glucose <=> NADH + H+ + Gluconolactone  (cytosol)
   Genes: 941770_._4_._peg_._571 or 941770_._4_._peg_._571

2. beta-D-Glucose:NADP+ 1-oxoreductase, EC 1.1.1.119, 1.1.1.47
   NADP + beta-D-Glucose <=> NADPH + H+ + Gluconolactone  (cytosol)
   Genes: 941770_._4_._peg_._571 or 941770_._4_._peg_._571

3. ATP:D-ribose 5-phosphotransferase, EC 2.7.1.15
   ATP + D-Ribose <=> ADP + H+ + ribose-5-phosphate  (cytosol)
   Genes: 941770_._4_._peg_._430

4. ATP:D-ribose-5-phosphate diphosphotransferase, EC 2.7.6.1
   ATP + ribose-5-phosphate <=> AMP + H+ + PRPP  (cytosol)
   Genes: 941770_._4_._peg_._362 or 941770_._4_._peg_._942

5. ATP:2-dehydro-3-deoxy-D-gluconate 6-phosphotransferase, EC 2.7.1.178, 2.7.1.45
   ATP + 2-keto-3-deoxygluconate <=> ADP + H+ + 2-Keto-3-deoxy-6-phosphogluconate  (cytosol)
   Genes: 941770_._4_._peg_._1229 or 941770_._4_._peg_._1267

6. Deoxyribokinase, EC 2.7.1.15
   ADP + H+ + deoxyribose-5-phosphate <=> ATP + Thyminose  (cytosol)
   Genes: 941770_._4_._peg_._430

7. ATP:D-Gluconate 6-phosphotransferase, EC 2.7.1.12
   ATP + GLCN <=> ADP + H+ + 6-Phospho-D-gluconate  (cytosol)
   Genes: 941770_._4_._peg_._1118 or 941770_._4_._peg_._1118

8. 6-Phospho-D-gluconate:NADP+ 2-oxidoreductase (decarboxylating), EC 1.1.1.351, 1.1.1.44
   NADP + 6-Phospho-D-gluconate => NADPH + CO2 + D-Ribulose5-phosphate  (cytosol)
   Genes: 941770_._4_._peg_._1080

9. D-Ribulose-5-phosphate 3-epimerase, EC 5.1.3.1
   D-Ribulose5-phosphate <=> D-Xylulose5-phosphate  (cytosol)
   Genes: 941770_._4_._peg_._156

10. D-Xylulose 5-phosphate D-glyceraldehyde-3-phosphate-lyase (adding phosphate; acetyl-phosphate-forming), EC 4.1.2.22, 4.1.2.9
   Phosphate + D-Xylulose5-phosphate => H2O + Glyceraldehyde3-phosphate + Acetylphosphate  (cytosol)
   Genes: 941770_._4_._peg_._1036

11. beta-D-Glucose-6-phosphate:NADP+ 1-oxoreductase, EC 1.1.1.49
   NADP + beta-D-Glucose 6-phosphate <=> NADPH + H+ + 6-phospho-D-glucono-1-5-lactone  (cytosol)
   Genes: 941770_._4_._peg_._1079

12. 6-Phospho-D-glucono-1,5-lactone lactonohydrolase, EC 3.1.1.31
   H2O + 6-phospho-D-glucono-1-5-lactone => H+ + 6-Phospho-D-gluconate  (cytosol)
   Genes: 941770_._4_._peg_._768 or 941770_._4_._peg_._799

Subsystem: Pentose phosphate pathway